A KEGG organism pathway
Organism: Herbaspirillum sp. DW155 (Prokaryotes > Bacteria > Betaproteobacteria > Herbaspirillum)
Genes are placed on KEGG's reference pathway by orthology. The organism may not use every step.

[Genes]
  HBDW_16350: NADH-quinone oxidoreductase subunit
  HBDW_16360: NADH-quinone oxidoreductase subunit
  HBDW_16370: NADH-quinone oxidoreductase subunit

The pathway described above: Oxidative phosphorylation - Herbaspirillum sp. DW155
KEGG pathway hew00190
Class: Metabolism > Energy metabolism

[Modules complete in this genome]
  Cytochrome c oxidase, cbb3-type (M00156)
  Cytochrome bd ubiquinol oxidase (M00153)
  NADH:quinone oxidoreductase, prokaryotes (M00144)
  Succinate dehydrogenase, prokaryotes (M00149)
  Cytochrome bc1 complex respiratory unit (M00151)
  Cytochrome c oxidase, prokaryotes (M00155)
  Cytochrome o ubiquinol oxidase (M00417)
  F-type ATPase, prokaryotes and chloroplasts (M00157)
